Phenylpropanoid biosynthesis in Ralstonia pickettii (strain 12J)
Subsystem of Path2Models BMID000000141919, a genome-scale metabolic model of Ralstonia pickettii (strain 12J). It holds 3 reactions and 1 gene.
The model assigns no subsystems; reactions are grouped by the KEGG pathway of their KEGG reaction, so a group may be only a fragment of its pathway. Arrows are two-way because the pipeline did not curate directions.

1. Donor:hydrogen-peroxide oxidoreductase, EC 1.11.1.21, 1.11.1.7
   4-hydroxycinnamyl alcohol <-> p-hydroxyphenyl lignin  (intracellular)
   Genes: Rpic_2922

2. Donor:hydrogen-peroxide oxidoreductase, EC 1.11.1.21, 1.11.1.7
   coniferol <-> guaiacyl lignin  (intracellular)
   Genes: Rpic_2922

3. Donor:hydrogen-peroxide oxidoreductase, EC 1.11.1.21, 1.11.1.7
   sinapyl alcohol <-> syringal lignin  (intracellular)
   Genes: Rpic_2922